phospholipid biosynthesis CL(15:0cyclo/18:1(9Z)/18:1(9Z)/16:0)

Organism: Pseudomonas aeruginosa PAO1
Source: PAMDB

Proteins
Glycerol-3-phosphate acyltransferase (plsB, PA3673); Phosphatidylserine decarboxylase proenzyme (psd, PA4957)

Metabolites
Coenzyme A; Phosphate; Dihydroxyacetone phosphate; L-Serine; Carbon dioxide; Water; NADP; NADPH; Pyrophosphate; Hydrogen Ion; PS(16:0/16:0); PE(15:0/16:0); Cytidine triphosphate; Cytidine monophosphate; Glycerol 3-phosphate; Stearoyl-CoA; Ethanolamine